Bile acid metabolism in Streptococcus agalactiae BSU253
Subsystem of AGORA2 Streptococcus agalactiae BSU253, a genome-scale metabolic model of Streptococcus agalactiae BSU253, version 2.01. It holds 4 reactions and 7 genes.

reaction | equation | compartment | EC | gene rule | PMID
7alpha,12alpha-dihydroxy-3-oxochol-4-enoate hydro-lyase | 7alpha,12alpha-Dihydroxy-3-oxochol-4-enoate <=> H2O + 12alpha-Hydroxy-3-oxochola-4,6-dienoate | cytosol | - | WP_000022836.1 | -
Glycodeoxycholate hydrolysis by bile salt hydrolase (EC 3.5.1.24) | Glycodeoxycholic Acid + H2O => deoxycholic acid + Glycine + H+ | extracellular space | - | QOR44_RS09060 or SAG0098_RS115155 or WP_001866146.1 or QOR44_RS00735 or QOR44_RS03605 | -
rxn03289 | 3alpha,7alpha,12alpha,24-Tetrahydroxy-5beta-cholestanoyl-CoA + NAD+ <=> 3alpha,7alpha,12alpha-trihydroxy-24-oxo-5beta-cholestan-26-oyl-CoA(4-) + H+ + NADH | cytosol | - | SAG0098_RS110215 | -
Taurodeoxycholate hydrolysis by bile salt hydrolase (EC 3.5.1.24) | H2O + Taurodeoxycholic acid => deoxycholic acid + Taurine | extracellular space | - | QOR44_RS03605 or WP_001866146.1 or QOR44_RS00735 or SAG0098_RS115155 or QOR44_RS09060 | -

Genes: WP_000022836.1, QOR44_RS09060, SAG0098_RS115155, WP_001866146.1, QOR44_RS00735, QOR44_RS03605, SAG0098_RS110215